One subsystem of 1302.83 (emmamglass/PATHGENN), a genome-scale metabolic model of Streptococcus gordonii: 4 reactions and 6 genes.
The model file names no subsystems; reactions are grouped by the subsystem or pathway that their identifiers have in BiGG, VMH, KEGG or MetaCyc, so a group may be only a fragment of its pathway.
Identifiers like soi:I872_04835 are KEGG genes, often of other species, which seem to stand in for this genome's matching genes.

1. 2-Hydroxybutyrate:NAD+ oxidoreductase, EC 1.1.1.27
   2-Hydroxybutyrate + NAD ⇌ 2-Oxobutyrate + NADH + H+  (cytosol)
   Genes: soi:I872_04835 or sgo:SGO_1369

2. 2-Oxobutanoate formate lyase, EC 2.3.1.-, 2.3.1.54
   CoA + 2-Oxobutyrate ⇌ Formate + Propionyl-CoA  (cytosol)
   Genes: sgo:SGO_0247

3. PTAALT-RXN, EC 2.3.1.-, 2.3.1.222, 2.3.1.8
   Propionyl-CoA + Phosphate ⇌ Propionyl phosphate + CoA  (cytosol)
   Genes: sgo:SGO_1219

4. ATP:propanoate phosphotransferase, EC 2.7.2.1, 2.7.2.15
   Propionate + ATP ⇌ ADP + Propionyl phosphate  (cytosol)
   Genes: achr:C2U31_11105 or sgo:SGO_1916

Subsystem: Propanoate metabolism